Fatty acid oxidation in Kluyvera ascorbata ATCC 33433
Subsystem of Kluyvera_ascorbata_ATCC_33433 (opencobra/cobratoolbox), a genome-scale metabolic model of Kluyvera ascorbata ATCC 33433. It holds 9 reactions and 9 genes.

reaction | equation | compartment | EC | gene rule | PMID
ACACT2r: acetyl-CoA C-acyltransferase (butanoyl-CoA) (r) | Acetyl-CoA + Butanoyl-CoA ⇌ 3-Oxohexanoyl-CoA + CoA | cytosol | 2.3.1.16, 2.3.1.9 | (g.241367.CDS.2579 or g.241367.CDS.4156 or g.241367.CDS.2005) or (g.241367.CDS.2579 or g.241367.CDS.3355 or g.241367.CDS.2005 or g.241367.CDS.4156 or g.241367.CDS.4171) | -
ACACT3r: acetyl-CoA C-acyltransferase (hexanoyl-CoA) (r) | Acetyl-CoA + Hexanoyl-CoA (n-C6:0CoA) ⇌ 3-Oxooctanoyl-CoA + CoA | cytosol | 2.3.1.9 | g.241367.CDS.4156 or g.241367.CDS.2005 or g.241367.CDS.2579 | -
ACACT4r: acetyl-CoA C-acyltransferase (octanoyl-CoA) (r) | Acetyl-CoA + Octanoyl-CoA (n-C8:0CoA) ⇌ 3-Oxodecanoyl-CoA + CoA | cytosol | 2.3.1.16, 2.3.1.9 | g.241367.CDS.2005 or g.241367.CDS.4156 or g.241367.CDS.2579 | -
ACACT5r: acetyl-CoA C-acyltransferase (decanoyl-CoA) (r) | Acetyl-CoA + Decanoyl-CoA (n-C10:0CoA) ⇌ 3-Oxododecanoyl-CoA + CoA | cytosol | 2.3.1.9 | g.241367.CDS.2579 or g.241367.CDS.2005 or g.241367.CDS.4156 | -
ACACT6r: acetyl-CoA C-acyltransferase (dodecanoyl-CoA) (r) | Acetyl-CoA + Dodecanoyl-CoA (n-C12:0CoA) ⇌ 3-Oxotetradecanoyl-CoA + CoA | cytosol | 2.3.1.16, 2.3.1.9 | g.241367.CDS.4156 or g.241367.CDS.2005 or g.241367.CDS.2579 | -
ACACT7r: acetyl-CoA C-acyltransferase (tetradecanoyl-CoA) (r) | Acetyl-CoA + Tetradecanoyl-CoA (n-C14:0CoA) ⇌ 3-oxopalmitoyl-CoA(4-) + CoA | cytosol | 2.3.1.155, 2.3.1.16, 2.3.1.9 | g.241367.CDS.2579 or g.241367.CDS.4156 or g.241367.CDS.2005 | -
FA80ACPHi: fatty-acyl-ACP hydrolase | H2O + Octanoyl-ACP (n-C8:0ACP) → acyl carrier protein + H+ + octanoate (n-C8:0) | cytosol | 3.1.2.21 | g.241367.CDS.1797 | -
ACOATA: Acetyl Coenzyme A Acp Transacylase | acyl carrier protein + Acetyl-CoA ⇌ Acetyl-ACP + CoA | cytosol | 2.3.1.-, 2.3.1.179, 2.3.1.180 | g.241367.CDS.2091 and g.241367.CDS.2827 | -
MCOATA: Malonyl Coenzyme A-Acp Transacylase | acyl carrier protein + Malonyl-CoA ⇌ CoA + Malonyl-[acyl-carrier protein] | cytosol | 2.3.1.-, 2.3.1.0, 2.3.1.39 | g.241367.CDS.2281 | -

Genes: g.241367.CDS.2579, g.241367.CDS.4156, g.241367.CDS.2005, g.241367.CDS.3355, g.241367.CDS.4171, g.241367.CDS.2091, g.241367.CDS.2827, g.241367.CDS.1797, g.241367.CDS.2281